Genome-scale model of Yarrowia lipolytica W29 (yhong075-sketch/iyali26_gem): genome-scale metabolic model of Yarrowia lipolytica
File E5.xml in the GitHub repository yhong075-sketch/iyali26_gem.

The model has 2314 reactions, 1877 metabolites and 1061 genes. Metabolites by compartment: cytoplasm 729, mitochondria 286, extracellular 191, peroxisome 128, endoplasmic reticulum 103, endosomal membrane 103, lipid particle 79, Golgi apparatus 64, endosome 49, nucleus 47, mitochondrial membrane 38, vacuole 27, vacuolar membrane 17, Golgi membrane 16.

Subsystems (reactions, genes):
- Exchange: 180, 1
- Transport, extracellular: 160, 157
- Transport, mitochondrion: 118, 27
- Reactions with no subsystem: 115, 53
- Sphingolipid metabolism: 105, 16
- Fatty acid degradation: 95, 20
- Purine metabolism: 86, 58
- Inositol phosphate metabolism: 68, 33
- Pyrimidine metabolism: 64, 30
- Transport, ER membrane: 55, 0
- Transport, peroxisome: 49, 5
- Transport, ER: 48, 0
- Glycerophospholipid metabolism: 46, 30
- Steroid biosynthesis: 41, 21
- Transport, ER to Golgi: 40, 0
- Terpenoid backbone biosynthesis: 34, 9
- Fatty acid elongation: 34, 6
- Fatty acid metabolism: 32, 13
- Glycine, serine and threonine metabolism: 32, 26
- Transport, nucleus: 32, 1
- Arginine and proline metabolism: 31, 36
- Transport, vacuole: 29, 17
- Cysteine and methionine metabolism: 28, 29
- Glycerolipid metabolism: 28, 37
- Transport, lipid particle: 28, 0
- Glycolysis/Gluconeogenesis: 27, 37
- Phenylalanine, tyrosine and tryptophan biosynthesis: 26, 20
- Aminoacyl-tRNA biosynthesis: 26, 27
- Valine, leucine and isoleucine biosynthesis: 24, 13
- Transport, envelope: 24, 1
- Transport, ER membrane to lipid particle: 24, 0
- Nicotinate and nicotinamide metabolism: 19, 16
- Valine, leucine and isoleucine degradation: 19, 16
- Fatty acid biosynthesis: 18, 9
- Citrate cycle (TCA cycle): 17, 23
- Model specific: 16, 0
- Fatty Acid Biosynthesis: 16, 6
- Starch and sucrose metabolism: 15, 25
- Tryptophan metabolism: 15, 14
- Pyruvate metabolism: 14, 20
- Alanine, aspartate and glutamate metabolism: 14, 12
- One carbon pool by folate: 14, 10
- Pentose and glucuronate interconversions: 14, 16
- Glyoxylate and dicarboxylate metabolism: 14, 18
- Amino sugar and nucleotide sugar metabolism: 14, 20
- Folate biosynthesis: 13, 9
- Porphyrin and chlorophyll metabolism: 13, 14
- Pentose phosphate pathway: 13, 13
- Pantothenate and CoA biosynthesis: 12, 10
- Fructose and mannose metabolism: 12, 11
- Oxidative phosphorylation: 12, 73
- Alkane metabolism: 12, 17
- Riboflavin metabolism: 11, 15
- Propanoate metabolism: 11, 10
- N-Glycan biosynthesis: 11, 20
- Glutathione metabolism: 11, 11
- Transport, ER membrane to cell envelope: 11, 0
- Histidine metabolism: 10, 8
- Lysine biosynthesis: 9, 10
- Ubiquinone and other terpenoid-quinone biosynthesis: 9, 5
- Thiamine metabolism: 9, 10
- Transport, mitochondrial membrane: 9, 0
- Vitamin B6 metabolism: 8, 6
- Transport, Golgi membrane: 8, 1
- Sulfur metabolism: 7, 8
- Glycosylphosphatidylinositol (GPI)-anchor biosynthesis: 7, 9
- beta-Alanine metabolism: 7, 11
- Transport, vacuolar membrane: 7, 0
- Transport, ER membrane to vacuolar membrane: 7, 0
- Tyrosine metabolism: 7, 10
- Arachidonic acid metabolism: 6, 1
- Transport, mitochondrion to mitochondrial membrane: 6, 0
- Butanoate metabolism: 5, 3
- Galactose metabolism: 5, 4
- Synthesis and degradation of ketone bodies: 5, 3
- Phenylalanine metabolism: 5, 10
- Transport, Golgi: 5, 0
- Transport, ER membrane to Golgi membrane: 5, 0
- Amino acid metabolism: 5, 0
- Biotin metabolism: 4, 4
- Transport, golgi: 4, 3
- Nitrogen metabolism: 4, 1
- Transport, ER to ER membrane: 4, 0
- Transport, ER membrane to mitochondrial membrane: 4, 0
- Methane metabolism: 3, 14
- Thioredoxin: 3, 5
- Exchange and demand reactions: 3, 0
- Lysine degradation: 3, 3
- Transport,: 3, 0
- Dicarboxylic acid biosynthesis (C10DCA): 3, 7
- Dicarboxylic acid biosynthesis (C12DCA): 3, 8
- Dicarboxylic acid biosynthesis (C16DCA): 3, 7
- ATPase: 2, 14
- Fatty acid desaturation: 2, 1
- Transport, vacuolar: 2, 3
- Transport, Extracellular: 2, 1
- Other Amino Acid Metabolism: 2, 2
- Tyrosine Tryptophan and Phenylalanine Metabolism: 2, 1
- Transport, Peroxisomal: 2, 0
- Transport: 2, 0
- Maintenance: 1, 1
- Diphtamide biosynthesis: 1, 1
- C5-branched dibasic acid metabolism: 1, 2
- Cysteine and methionine metabolism, one carbon pool by folate: 1, 1
- Carbon metabolism: 1, 1
- Taurine and hypotaurine metabolism: 1, 1
- Polyprenyl biosynthesis: 1, 1
- Transport, ER membrane to nucleus: 1, 0
- Carbohydrate metabolism: 1, 0
- Transport, Endoplasmic reticulum: 1, 0
- Nitrogen Metabolism: 1, 2
- Pyruvate Metabolism: 1, 1
- D-Limonene synthase: 1, 0

Biomass reaction yeast 5 biomass pseudoreaction: 0.00180976 H2O + 8.179e-06 L-glutamate + 1.52593e-06 L-methionine + 1.55645e-06 AMP + 1.09562e-07 dAMP + 1.55645e-06 GMP + 1.52593e-06 CMP + 1.08952e-05 L-alanine + 8.179e-06 L-glutamine + 0.00180976 ATP + 2.04475e-06 UMP + 5.24921e-06 L-aspartate + 9.91857e-06 L-glycine + 7.14137e-07 trehalose + 4.15054e-06 L-arginine + 5.24921e-06 L-asparagine + 7.75174e-06 L-serine + 1.30925e-06 L-cysteine + 7.41604e-08 dCMP + 7.41604e-08 dGMP + 1.09562e-07 dTMP + 1.58392e-05 glycogen + 2.2889e-06 L-histidine + 5.24921e-06 L-isoleucine + 3.93691e-06 L-proline + 6.01218e-06 L-threonine + 8.54523e-07 L-tryptophan + 7.62967e-06 L-leucine + 7.29396e-06 L-lysine + 3.47913e-06 L-phenylalanine + 2.74668e-08 riboflavin + 6.10373e-07 sulphate + 2.94505e-06 L-tyrosine + 7.8433e-06 L-valine + 3.47913e-05 (1-3)-beta-D-glucan + 2.50558e-05 mannan + 3.05187e-05 lipid => 0.00179145 H+_p+1 + 0.00180976 phosphate + 0.00180976 ADP + 3.05187e-05 biomass

Biomass reaction yeast 6 biomass pseudoreaction: 1.1348 (1-6)-beta-D-glucan [endosome] + 59.276 H2O [cytoplasm] + 0.046 AMP [cytoplasm] + 0.0036 dAMP [cytoplasm] + 0.046 GMP [cytoplasm] + 0.0447 CMP [cytoplasm] + 59.276 ATP [cytoplasm] + 0.0599 UMP [cytoplasm] + 0.4588 Ala-tRNA(Ala) [cytoplasm] + 0.0234 trehalose [cytoplasm] + 0.1607 Arg-tRNA(Arg) [cytoplasm] + 0.1017 Asn-tRNA(Asn) [cytoplasm] + 0.2975 Asp-tRNA(Asp) [cytoplasm] + 0.0066 Cys-tRNA(Cys) [cytoplasm] + 0.0024 dCMP [cytoplasm] + 0.0024 dGMP [cytoplasm] + 0.0036 dTMP [cytoplasm] + 0.5185 glycogen [cytoplasm] + 0.1054 Gln-tRNA(Gln) [cytoplasm] + 0.3018 Glu-tRNA(Glu) [cytoplasm] + 0.2904 Gly-tRNA(Gly) [cytoplasm] + 0.0663 His-tRNA(His) [cytoplasm] + 0.1927 Ile-tRNA(Ile) [cytoplasm] + 0.2964 Leu-tRNA(Leu) [cytoplasm] + 0.2862 Lys-tRNA(Lys) [cytoplasm] + 0.0507 Met-tRNA(Met) [cytoplasm] + 0.1339 Phe-tRNA(Phe) [cytoplasm] + 0.1647 Pro-tRNA(Pro) [cytoplasm] + 0.00099 riboflavin [cytoplasm] + 0.1854 Ser-tRNA(Ser) [cytoplasm] + 0.02 sulphate [cytoplasm] + 0.1914 Thr-tRNA(Thr) [cytoplasm] + 0.0284 Trp-tRNA(Trp) [cytoplasm] + 0.102 Tyr-tRNA(Tyr) [cytoplasm] + 0.2646 Val-tRNA(Val) [cytoplasm] + 1.1348 (1-3)-beta-D-glucan [cytoplasm] + 0.8079 mannan [cytoplasm] + lipid [cytoplasm] => 59.305 H+_p+1 [cytoplasm] + 58.7 phosphate [cytoplasm] + 59.276 ADP [cytoplasm] + 0.4588 tRNA(Ala) [cytoplasm] + 0.1607 tRNA(Arg) [cytoplasm] + 0.1017 tRNA(Asn) [cytoplasm] + 0.2975 tRNA(Asp) [cytoplasm] + 0.0066 tRNA(Cys) [cytoplasm] + 0.1054 tRNA(Gln) [cytoplasm] + 0.3018 tRNA(Glu) [cytoplasm] + 0.2904 tRNA(Gly) [cytoplasm] + 0.0663 tRNA(His) [cytoplasm] + 0.1927 tRNA(Ile) [cytoplasm] + 0.2964 tRNA(Leu) [cytoplasm] + 0.2862 tRNA(Lys) [cytoplasm] + 0.0507 tRNA(Met) [cytoplasm] + 0.1339 tRNA(Phe) [cytoplasm] + 0.1647 tRNA(Pro) [cytoplasm] + 0.1854 tRNA(Ser) [cytoplasm] + 0.1914 tRNA(Thr) [cytoplasm] + 0.0284 tRNA(Trp) [cytoplasm] + 0.102 tRNA(Tyr) [cytoplasm] + 0.2646 tRNA(Val) [cytoplasm] + biomass [cytoplasm]